One subsystem of AGORA 1.03 Aggregatibacter aphrophilus NJ8700, a genome-scale metabolic model of Aggregatibacter aphrophilus NJ8700: 11 reactions and 8 genes.

1. acyl-carrier protein synthase, EC 2.7.8.7
   apoprotein + CoA => acyl carrier protein + H+ + adenosine 3,5-bismonophosphate(4-)  (cytosol)
   Genes: unknown gene

2. Pantothenate Kinase, EC 2.7.1.33
   ATP + (R)-Pantothenate => D-4-Phosphopantothenate + ADP + H+  (cytosol)
   Genes: 634176.4.peg.1901

3. Phosphopantothenate-Cysteine Ligase, EC 6.3.2, 6.3.2.5
   D-4-Phosphopantothenate + ATP + L-cysteine => N-((R)-4-Phosphopantothenoyl)-L-cysteine + AMP + H+ + Diphosphate  (cytosol)
   Genes: 634176.4.peg.2099

4. Phosphopantothenoylcysteine Decarboxylase, EC 4.1.1.36
   N-((R)-4-Phosphopantothenoyl)-L-cysteine + H+ => CO2 + Pantetheine 4-phosphate  (cytosol)
   Genes: 634176.4.peg.2099

5. Phosphopantetheine Adenylyltransferase (Ec 2.7.7.3)
   ATP + H+ + Pantetheine 4-phosphate => Dephospho-CoA + Diphosphate  (cytosol)
   Genes: 634176.4.peg.2048

6. Dephospho Coenzyme A Kinase, EC 2.7.1.24
   ATP + Dephospho-CoA => ADP + CoA + H+  (cytosol)
   Genes: 634176.4.peg.1369

7. ATP:Pantothenate 4-Phosphotransferase
   ATP + pantetheine <=> ADP + H+ + Pantetheine 4-phosphate  (cytosol)
   Genes: g.2675.peg.1550

8. (R)-4-Phosphopantothenate:L-Cysteine Ligase Ec:6.3.2.5
   D-4-Phosphopantothenate + CTP + L-cysteine => N-((R)-4-Phosphopantothenoyl)-L-cysteine + CMP + H+ + Diphosphate  (cytosol)
   Genes: g.2675.peg.1577

9. 2 dehydropantoate formaldehyde lyase 3 methyl 2 oxobutanoate forming
   2-Dehydropantoate <=> 3-methyl-2-oxobutanoate + formaldehyde  (cytosol)
   Genes: g.2675.peg.643

10. 3-methyl-2-oxobutanoate hydroxymethyltransferase, EC 2.1.2.11
   3-methyl-2-oxobutanoate + H2O + 5,10-Methylenetetrahydrofolate => 2-Dehydropantoate + 5,6,7,8-Tetrahydrofolate  (cytosol)
   Genes: g.2675.peg.643

11. 2 dehydropantoate 2 reductase
   2-Dehydropantoate + H+ + NADPH <=> NADP+ + (R)-Pantoate  (cytosol)
   Genes: g.2675.peg.1990

Genes: g.2675.peg.643, 634176.4.peg.1369, g.2675.peg.1990, 634176.4.peg.1901, 634176.4.peg.2099, 634176.4.peg.2048, g.2675.peg.1550, g.2675.peg.1577

Subsystem: CoA synthesis